Cardiolipin Biosynthesis CL(12:0/15:0/22:0/23:0) (SMP0264823)

Organism: Mus musculus
Category: Metabolite Pathway / Metabolic

Description
Cardiolipin (CL) is an important component of the inner mitochondrial membrane where it constitutes about 20% of the total lipid composition. It is essential for the optimal function of numerous enzymes that are involved in mitochondrial energy metabolism (Wikipedia). Cardiolipin biosynthesis occurs mainly in the mitochondria, but there also exists an alternative synthesis route for CDP-diacylglycerol that takes place in the endoplasmic reticulum. This second route may supplement this pathway. All membrane-localized enzymes are coloured dark green in the image. First, dihydroxyacetone phosphate (or glycerone phosphate) from glycolysis is used by the cytosolic enzyme glycerol-3-phosphate dehydrogenase [NAD(+)] to synthesize sn-glycerol 3-phosphate. Second, the mitochondrial outer membrane enzyme glycerol-3-phosphate acyltransferase esterifies an acyl-group to the sn-1 position of sn-glycerol 3-phosphate to form 1-acyl-sn-glycerol 3-phosphate (lysophosphatidic acid or LPA). Third, the enzyme 1-acyl-sn-glycerol-3-phosphate acyltransferase converts LPA into phosphatidic acid (PA or 1,2-diacyl-sn-glycerol 3-phosphate) by esterifying an acyl-group to the sn-2 position of the glycerol backbone. PA is then transferred to the inner mitochondrial membrane to continue cardiolipin synthesis. Fourth, magnesium-dependent phosphatidate cytidylyltransferase catalyzes the conversion of PA into CDP-diacylglycerol. Fifth, CDP-diacylglycerol--glycerol-3-phosphate 3-phosphatidyltransferase synthesizes phosphatidylglycerophosphate (PGP). Sixth, phosphatidylglycerophosphatase and protein-tyrosine phosphatase dephosphorylates PGP to form phosphatidylglycerol (PG). Last, cardiolipin synthase catalyzes the synthesis of cardiolipin by transferring a phosphatidyl group from a second CDP-diacylglycerol to PG. It requires a divalent metal cation cofactor.

References
PMID 3027100, PMID 3755721, PMID 3015943, PMID 1721057, PMID 16682971, PMID 16141072